Model Exported from COBRA Toolbox (emilpaulitz/PCM): MetaCyc:TCA cycle II (plants and fungi)
Organism: an organism or community that the file does not name
4 reactions and 13 genes.

reaction | equation | compartment | EC | gene rule | PMID
R00342: (S)-malate:NAD+ oxidoreductase | Nicotinamide adenine dinucleotide + Malate <=> Nicotinamide adenine dinucleotide - reduced + Oxaloacetate + H+, proton | chloroplast | 1.1.1.37 | LOC116256123 or LOC116256781 or lcl_NC_045143.1_prot_XP_049934462.1_1767 or lcl_NC_045143.1_prot_XP_049934463.1_1768 or lcl_NC_045143.1_prot_XP_049934464.1_1769 | -
R00351: acetyl-CoA:oxaloacetate C-acetyltransferase (thioester-hydrolysing) | H2O, water + [FA0705] CoA 2:0 [Acetyl coenzyme A] + Oxaloacetate => Coenzyme A + H+, proton + Citrate | chloroplast | 2.3.3.1, 2.3.3.3, 2.3.3.5, 2.3.3.16 | lcl_NC_045140.1_prot_XP_031480791.1_60 or lcl_NC_045140.1_prot_XP_031480792.1_61 or lcl_NC_045140.1_prot_XP_031480793.1_62 | -
R01325: citrate hydro-lyase (cis-aconitate-forming) | Citrate <=> H2O, water + cis-Aconitate | chloroplast | 4.2.1.3 | LOC116264131 or lcl_NC_045138.2_prot_XP_031488102.1_2442 or lcl_NC_045148.1_prot_XP_031500013.1_595 | -
R08549: 2-oxoglutarate:NAD+ 2-oxidoreductase (CoA-succinylating); | Nicotinamide adenine dinucleotide + Coenzyme A + alpha-Ketoglutarate, 2-Oxoglutarate => Nicotinamide adenine dinucleotide - reduced + CO2, carbon dioxide + H+, proton + Succinyl-CoA | chloroplast | 1.2.1.105 | lcl_NC_045142.1_prot_XP_031486177.1_1674 or lcl_NC_045142.1_prot_XP_031486178.1_1675 | -